374931.10 (emmamglass/PATHGENN): Pentose and glucuronate interconversions
Organism: Haemophilus influenzae PittGG
14 reactions and 11 genes.
The model file names no subsystems; reactions are grouped by the subsystem or pathway that their identifiers have in BiGG, VMH, KEGG or MetaCyc, so a group may be only a fragment of its pathway.
The model names genes by KEGG entries, such as hiq:CGSHiGG_08750. These are probably homologs, not this organism's own genes.

- L-ribulose-5-phosphate <=> L-Xylulose 5-phosphate in the cytosol. Ribulose Phosphate 3 Epimerase (EC 5.-.-.-, 5.1.3.1, 5.1.3.22), encoded by hiq:CGSHiGG_08750.
- L-Lyxulose + ATP <=> L-Xylulose 5-phosphate + ADP + H+ in the cytosol. ATP:L-xylulose 5-phosphotransferase (EC 2.7.1.53), encoded by hiq:CGSHiGG_08755.
- alpha-D-Xylose <=> D-Lyxulose in the cytosol. D-xylose aldose-ketose-isomerase (EC 5.3.1.5), encoded by hiq:CGSHiGG_09215.
- ATP + D-Lyxulose <=> ADP + H+ + D-Xylulose5-phosphate in the cytosol. Xylulokinase (EC 2.7.1.17), encoded by hin:HI1113.
- L-ribulose-5-phosphate <=> D-Xylulose5-phosphate in the cytosol. L-ribulose-5-phosphate 4-epimerase (EC 5.1.3.4), encoded by hin:HI1025.
- 3-Dehydro-L-gulonate + ATP <=> 3-keto-L-gulonate-6-phosphate + ADP + H+ in the cytosol. ATP:3-dehydro-L-gulonate 6-phosphotransferase (EC 2.7.1.53), encoded by hiq:CGSHiGG_08755.
- 3-keto-L-gulonate-6-phosphate + H+ => CO2 + L-Xylulose 5-phosphate in the cytosol. 3-dehydro-L-gulonate-6-phosphate carboxy-lyase (EC 4.1.1.85), encoded by hin:HI1024.
- UTP + Glucose-1-phosphate <=> PPi + UDP-glucose in the cytosol. GALU (EC 2.7.7.9), encoded by hit:NTHI0976.
- NAD + 3-Dehydro-L-gulonate <=> 2,3-Dioxo-L-gulonate + NADH + H+ in the cytosol. 3-Dehydro-L-gulonate:NAD+ 2-oxidoreductase (EC 1.1.1.130), encoded by hiq:CGSHiGG_08775.
- NADP + 3-Dehydro-L-gulonate <=> NADPH + H+ + 2,3-Dioxo-L-gulonate in the cytosol. 3-Dehydro-L-gulonate:NADP+ 2-oxidoreductase (EC 1.1.1.130), encoded by hiq:CGSHiGG_08775.
- beta-D-Glucuronic acid <=> D-Fructuronate in the cytosol. D-glucuronate aldose-ketose-isomerase (EC 5.3.1.12), encoded by hiq:CGSHiGG_02740.
- galacturonate <=> D-Tagaturonate in the cytosol. D-Galacturonate aldose-ketose-isomerase (EC 5.3.1.12), encoded by hiq:CGSHiGG_02740.
- D-Mannonate => H2O + 2-keto-3-deoxygluconate in the cytosol. D-mannonate hydro-lyase (EC 4.2.1.8), encoded by hiq:CGSHiGG_02775.
- 2-keto-3-deoxygluconate + NAD <=> 2,5-Diketo-3-deoxy-D-gluconate + NADH + H+ in the cytosol. 2-Dehydro-3-deoxy-D-gluconate:NAD+ 5-oxidoreductase (EC 1.1.1.125, 1.1.1.127), encoded by swa:A284_11480.